Cardiolipin Biosynthesis CL(i-14:0/a-13:0/a-25:0/a-21:0) (SMP0060924, PW061874)

Organism: Homo sapiens
Category: Disease

Steps
1. NADH + Dihydroxyacetone phosphate + Hydrogen Ion => NAD + Glycerol 3-phosphate; catalyst: Glycerol-3-phosphate dehydrogenase [NAD(+)], cytoplasmic (GPD1)
2. Isotetradecanoyl-CoA + Glycerol 3-phosphate => Coenzyme A + LPA(i-14:0/0:0); catalyst: Glycerol-3-phosphate acyltransferase 1, mitochondrial (GPAM)
3. LPA(i-14:0/0:0) + Anteisotridecanoyl-CoA => Coenzyme A + PA(i-14:0/a-13:0); catalyst: 1-acyl-sn-glycerol-3-phosphate acyltransferase epsilon (AGPAT5)
4. Cytidine triphosphate + PA(i-14:0/a-13:0) => CDP-DG(i-14:0/a-13:0) + Pyrophosphate; catalyst: Phosphatidate cytidylyltransferase 2 (CDS2); EC 2.7.7.41
5. CDP-DG(i-14:0/a-13:0) + Glycerol 3-phosphate => Cytidine monophosphate + PGP(i-14:0/a-13:0); catalyst: CDP-diacylglycerol--glycerol-3-phosphate 3-phosphatidyltransferase, mitochondrial (PGS1); EC 2.7.8.5
6. Water + PGP(i-14:0/a-13:0) => PG(i-14:0/a-13:0) + Phosphate; catalyst: Phosphatidylglycerophosphatase and protein-tyrosine phosphatase 1 (PTPMT1)
7. PG(i-14:0/a-13:0) + CDP-DG(a-25:0/a-21:0) => Cytidine monophosphate + CL(i-14:0/a-13:0/a-25:0/a-21:0); catalyst: Cardiolipin synthase (CRLS1)

Linked pathways
Glycolysis via Dihydroxyacetone phosphate

Proteins
Phosphatidate cytidylyltransferase 2 (CDS2, O95674); Cardiolipin synthase (CRLS1, Q9UJA2); CDP-diacylglycerol--glycerol-3-phosphate 3-phosphatidyltransferase, mitochondrial (PGS1, Q32NB8); Glycerol-3-phosphate acyltransferase 1, mitochondrial (GPAM, Q9HCL2); Glycerol-3-phosphate dehydrogenase [NAD(+)], cytoplasmic (GPD1, P21695); Phosphatidylglycerophosphatase and protein-tyrosine phosphatase 1 (PTPMT1, Q8WUK0); 1-acyl-sn-glycerol-3-phosphate acyltransferase epsilon (AGPAT5, Q9NUQ2)

Metabolites
Anteisotridecanoyl-CoA; CDP-DG(a-25:0/a-21:0); CDP-DG(i-14:0/a-13:0); CL(i-14:0/a-13:0/a-25:0/a-21:0); Coenzyme A; Cytidine monophosphate; Cytidine triphosphate; Dihydroxyacetone phosphate; Glycerol 3-phosphate; Hydrogen Ion; Isotetradecanoyl-CoA; LPA(i-14:0/0:0); NAD; NADH; PA(i-14:0/a-13:0); PG(i-14:0/a-13:0); PGP(i-14:0/a-13:0); Phosphate; Pyrophosphate; Water

Summary
Cardiolipin (CL) is an important component of the inner mitochondrial membrane where it constitutes about 20% of the total lipid composition. It is essential for the optimal function of numerous enzymes that are involved in mitochondrial energy metabolism. (Wikipedia) Cardiolipin biosynthesis occurs mainly in the mitochondria, but there also exists an alternative synthesis route for CDP-diacylglycerol that takes place in the endoplasmic reticulum. This second route may supplement this pathway. All membrane-localized enzymes are coloured dark green in the image. First, dihydroxyacetone phosphate (or glycerone phosphate) from glycolysis is used by the cytosolic enzyme glycerol-3-phosphate dehydrogenase [NAD(+)] to synthesize sn-glycerol 3-phosphate. Second, the mitochondrial outer membrane enzyme glycerol-3-phosphate acyltransferase esterifies an acyl-group to the sn-1 position of sn-glycerol 3-phosphate to form 1-acyl-sn-glycerol 3-phosphate (lysophosphatidic acid or LPA). Third, the enzyme 1-acyl-sn-glycerol-3-phosphate acyltransferase converts LPA into phosphatidic acid (PA or 1,2-diacyl-sn-glycerol 3-phosphate) by esterifying an acyl-group to the sn-2 position of the glycerol backbone. PA is then transferred to the inner mitochondrial membrane to continue cardiolipin synthesis. Fourth, magnesium-dependent phosphatidate cytidylyltransferase catalyzes the conversion of PA into CDP-diacylglycerol. Fifth, CDP-diacylglycerol--glycerol-3-phosphate 3-phosphatidyltransferase synthesizes phosphatidylglycerophosphate (PGP). Sixth, phosphatidylglycerophosphatase and protein-tyrosine phosphatase dephosphorylates PGP to form phosphatidylglycerol (PG). Last, cardiolipin synthase catalyzes the synthesis of cardiolipin by transferring a phosphatidyl group from a second CDP-diacylglycerol to PG. It requires a divalent metal cation cofactor. Newly synthesized cardiolipins undergo remodeling, a process carried out by the enzyme tafazzin. A mutated tafazzin gene disrupts this post-synthetic remodeling and causes Barth syndrome (BTHS), an X-linked human disease (PMID: 16973164). BTHS patients seem to lack acyl specificity and consequently, many potential cardiolipin species can exist (PMID: 16226238).

References
PMID 16678169, PMID 21173190, PMID 22409430, PMID 18238778, PMID 16460752, PMID 24549054, PMID 7772607, PMID 14702039, PMID 17974005